A KEGG organism pathway
Organism: Helicobacter pylori 2018 (Prokaryotes > Bacteria > Campylobacterota > Helicobacter)
Derived from the reference map by orthology, which does not show that the pathway is active here.

## Genes
hp2018_1507: Transcription-repair coupling factor [K03723; EC 5.6.2.4]
uvrA (hp2018_0691): Excinuclease ABC subunit A [K03701]
uvrB (hp2018_1070): Excinuclease ABC subunit B [K03702]
uvrC (hp2018_0805): Excinuclease ABC subunit C [K03703]
uvrD2 (hp2018_1414): ATP-dependent DNA helicase/epsilon proteobacterial type 2 [K03657; EC 5.6.2.4]
uvrD (hp2018_08951): ATP-dependent DNA helicase [K03657; EC 5.6.2.4]
ligA (hp2018_0603): DNA ligase [K01972; EC 6.5.1.2]

This pathway is Nucleotide excision repair - Helicobacter pylori 2018.
KEGG pathway hpw03420
Class: Genetic Information Processing > Replication and repair

Nucleotide excision repair (NER) is a mechanism to recognize and repair bulky DNA damage caused by compounds, environmental carcinogens, and exposure to UV-light. In humans hereditary defects in the NER pathway are linked to at least three diseases: xeroderma pigmentosum (XP), Cockayne syndrome (CS), and trichothiodystrophy (TTD). The repair of damaged DNA involves at least 30 polypeptides within two different sub-pathways of NER known as transcription-coupled repair (TCR-NER) and global genome repair (GGR-NER). TCR refers to the expedited repair of lesions located in the actively transcribed strand of genes by RNA polymerase II (RNAP II). In GGR-NER the first step of damage recognition involves XPC-hHR23B complex together with XPE complex (in prokaryotes, uvrAB complex). The following steps of GGR-NER and TCR-NER are similar.
